435590.9.PATRIC.KEGGprot.bhi (csbl/cdifficile_diet_interactions): Lysine biosynthesis
Organism: an organism or community that the file does not name
14 reactions and 20 genes.
The model file names no subsystems; reactions are grouped by the subsystem or pathway that their identifiers have in BiGG, VMH, KEGG or MetaCyc, so a group may be only a fragment of its pathway.
The model names genes by KEGG entries, such as stk:STP_1389. These are probably homologs, not this organism's own genes.

1. N-Succinyl-LL-2,6-diaminoheptanedioate amidohydrolase (rxn01973_c), EC 3.5.1.18
   N-Succinyl-L-2,6-diaminopimelate + H2O ⇌ Succinate + LL-2,6-Diaminopimelate  (cytosol)
   Genes: stk:STP_1389

2. DAPE (rxn27789_c), EC 5.1.1.7
   LL-2,6-Diaminopimelate ⇌ meso-2,6-Diaminopimelate  (cytosol)
   Genes: bdo:EL88_07310 or bvu:BVU_4006

3. DAP-decarboxylase (rxn27788_c), EC 4.1.1.20
   H+ + meso-2,6-Diaminopimelate → L-Lysine + CO2  (cytosol)
   Genes: bvu:BVU_3857 or bvu:BVU_4042

4. N6-(L-1,3-Dicarboxypropyl)-L-Lysine:Nad+ Oxidoreductase (L-Lysine-Forming) (rxn00510_c), EC 1.5.1.7
   Saccharopine + H2O + NAD ⇌ NADH + 2-Oxoglutarate + L-Lysine + H+  (cytosol)
   Genes: bvu:BVU_2379

5. N-Succinyl-L-2,6-Diaminoheptanedioate:2-Oxoglutarate Amino-Transferase (rxn03087_c), EC 2.6.1.17
   N-Succinyl-L-2,6-diaminopimelate + 2-Oxoglutarate ⇌ N-Succinyl-L-2-amino-6-oxopimelate + L-Glutamate  (cytosol)
   Genes: bvu:BVU_0590

6. 2-Aminoadipic Aminotransferase (rxn17384_c), EC 2.6.1.39
   L-2-Aminoadipate + 2-Oxoglutarate ⇌ 2-Oxoadipate + L-Glutamate  (cytosol)
   Genes: clb:Clo1100_2190

7. Succinyl-Coa:2,3,4,5-Tetrahydropyridine-2,6-Dicarboxylate N-Succinyltransferase (rxn03031_c), EC 2.3.1.117
   H2O + Succinyl-CoA + tetrahydrodipicolinate ⇌ N-Succinyl-L-2-amino-6-oxopimelate + CoA  (cytosol)
   Genes: ssf:SSUA7_1864

8. Ll-Dap Aminotransferase (rxn24414_c), EC 2.6.1.83
   2-Oxoglutarate + LL-2,6-Diaminopimelate → tetrahydrodipicolinate + H2O + L-Glutamate + H+  (cytosol)
   Genes: bvu:BVU_2062 or bvu:BVU_4005

9. Acetyl-CoA:L-2,3,4,5-tetrahydrodipicolinate N2-acetyltransferase (rxn03030_c), EC 2.3.1.89
   H2O + Acetyl-CoA + tetrahydrodipicolinate ⇌ L-2-Acetamido-6-oxopimelate + CoA  (cytosol)
   Genes: aac:Aaci_2833

10. (S)-2,3,4,5-tetrahydropyridine-2,6-dicarboxylate:NAD(P)+ oxidoreductase (rxn27816_c), EC 1.3.1.26
   NAD + tetrahydrodipicolinate ⇌ Dihydrodipicolinate + NADH + H+  (cytosol)
   Genes: bvu:BVU_1257

11. (S)-2,3,4,5-tetrahydropyridine-2,6-dicarboxylate:NAD(P)+ oxidoreductase (rxn27815_c), EC 1.3.1.26
   NADP + tetrahydrodipicolinate ⇌ NADPH + H+ + Dihydrodipicolinate  (cytosol)
   Genes: bvu:BVU_1257

12. meso-2,6-diaminoheptanedioate:NADP+ oxidoreductase (deaminating) (rxn01991_c), EC 1.4.1.16
   H2O + NADP + meso-2,6-Diaminopimelate ⇌ L-2-Amino-6-oxopimelate + NADPH + NH3 + H+  (cytosol)
   Genes: bvu:BVU_1659

13. Udp-N-Acetylmuramoyl-L-Alanyl-D-Glutamate:(L)-Meso-2,6-Diaminoheptanedioate Gamma-Ligase (Adp-Forming) (rxn02011_c), EC 6.3.2.13
   ATP + meso-2,6-Diaminopimelate + UDP-N-acetylmuramoyl-L-alanyl-D-glutamate → UDP-N-acetylmuramoyl-L-alanyl-D-gamma-glutamyl-meso-2-6-diaminopimelate + ADP + Phosphate + H+  (cytosol)
   Genes: smur:BWP33_05770 or bvu:BVU_1401

14. UDP-N-acetylmuramoyl-L-alanyl-D-glutamyl-meso-2,6-diaminopimeloyl-D-alanyl-D-alanine synthetase (rxn13914_c), EC 6.3.2.10, 6.3.2.15
   Ala-Ala + UDP-N-acetylmuramoyl-L-alanyl-D-gamma-glutamyl-meso-2-6-diaminopimelate + ATP ⇌ UDP-N-acetylmuramoyl-L-alanyl-D-glutamyl-6-carboxy-L-lysyl-D-alanyl- D-alanine + ADP + Phosphate + H+  (cytosol)
   Genes: mmc:Mmcs_4665 or net:Neut_0908 or bvu:BVU_0516 or hmo:HM1_1592